L-lysine biosynthesis II in an organism or community that the file does not name
Subsystem of BPE_RA10 (Devlin-Moyer/macaw), a genome-scale metabolic model of an organism or community that the file does not name. It holds 6 reactions and 6 genes.

- L-aspartate-semialdehyde + NADP+ + phosphate <-> L-aspartyl-4-phosphate + NADPH + H+ in the system. aspartate semialdehyde dehydrogenase;aspartate-semialdehyde dehydrogenase;aspartate-beta-semialdehyde dehydrogenase (EC 1.2.1.11), encoded by BP1484.
- ATP + L-aspartate <-> ADP + L-aspartyl-4-phosphate in the system. aspartate kinase;aspartokinase (EC 2.7.2.4), encoded by BP1913.
- L-aspartate-semialdehyde + pyruvate -> (2S,4S)-4-hydroxy-2,3,4,5-tetrahydrodipicolinate + H+ + H2O in the system. 4-hydroxy-tetrahydrodipicolinate synthase (EC 4.3.3.7), encoded by BP1570. PMID 20503968.
- (2S,4S)-4-hydroxy-2,3,4,5-tetrahydrodipicolinate + NADPH + H+ -> (S)-2,3,4,5-tetrahydrodipicolinate + NADP+ + H2O in the system. 4-hydroxy-tetrahydrodipicolinate reductase (EC 1.17.1.8), encoded by BP2509. PMID 4378965.
- L,L-diaminopimelate <-> meso-diaminopimelate in the system. diaminopimelate epimerase (EC 5.1.1.7), encoded by BP3074.
- meso-diaminopimelate + H+ -> CO2 + L-lysine in the system. diaminopimelate decarboxylase (EC 4.1.1.20), encoded by BP3653.

Genes: BP1484, BP3653, BP1913, BP2509, BP1570, BP3074